A KEGG organism pathway
Organism: Sphingopyxis sp. EG6 (Prokaryotes > Bacteria > Alphaproteobacteria > Sphingopyxis)
Derived from the reference map by orthology, which does not show that the pathway is active here.
Only part of this genome's gene assignments is listed here.

Reactions:
  UDP-glucose <=> UDP-glucuronate. UDP-glucose + H2O + 2 NAD+ <=> UDP-glucuronate + 2 NADH + 2 H+ (R00286, EC 1.1.1.22). Catalysed by UDPglucose 6-dehydrogenase: SPYCW_1636.
  D-Glucose 1-phosphate => UDP-glucose. UTP + D-Glucose 1-phosphate <=> Diphosphate + UDP-glucose (R00289, EC 2.7.7.9). Catalysed by UTP--glucose-1-phosphate uridylyltransferase: SPYCW_0445.
  D-Glucuronate <=> D-Fructuronate (R01482, EC 5.3.1.12). Catalysed by glucuronate isomerase: SPYCW_3117.
  D-Fructuronate <=> D-Mannonate. D-Mannonate + NAD+ <=> D-Fructuronate + NADH + H+ (R02454, EC 1.1.1.57). Catalysed by fructuronate reductase: SPYCW_3116.
  D-Galacturonate <=> D-Tagaturonate (R01983, EC 5.3.1.12). Catalysed by glucuronate isomerase: SPYCW_3117.
  D-Altronate => 2-Dehydro-3-deoxy-D-gluconate. D-Altronate <=> 2-Dehydro-3-deoxy-D-gluconate + H2O (R01540, EC 4.2.1.7). Catalysed by altronate hydrolase: SPYCW_3120.
  2-Dehydro-3-deoxy-D-gluconate <=> (4S)-4,6-Dihydroxy-2,5-dioxohexanoate. 2-Dehydro-3-deoxy-D-gluconate + NAD+ <=> (4S)-4,6-Dihydroxy-2,5-dioxohexanoate + NADH + H+ (R01542, EC 1.1.1.127). Catalysed by 2-dehydro-3-deoxy-D-gluconate 5-dehydrogenase: SPYCW_3128.
  D-Ribulose 5-phosphate <=> D-Xylulose 5-phosphate (R01529, EC 5.1.3.1). Catalysed by ribulose-phosphate 3-epimerase: rpe (SPYCW_0138).

This pathway is Pentose and glucuronate interconversions - Sphingopyxis sp. EG6.
KEGG pathway speg00040
Class: Metabolism > Carbohydrate metabolism
